Path2Models BMID000000140650: Geraniol degradation
Organism: Chloroflexus aurantiacus (strain ATCC 29364 / DSM 637 / Y-400-fl)
4 reactions and 4 genes.
The model assigns no subsystems; reactions are grouped by the KEGG pathway of their KEGG reaction, so a group may be only a fragment of its pathway. Arrows are two-way because the pipeline did not curate directions.

- CoA + 5-methyl-3-oxo-4-hexenoyl-CoA <=> acetyl-CoA(4-) + 3-methylbut-2-enoyl-CoA in the intracellular. 3-methylcrotonyl-CoA:acetyl-CoA C-acyltransferase (EC 2.3.1.16), encoded by Chy400_3476.
- CoA + 7-methyl-3-oxooct-6-enoyl-CoA OK <=> acetyl-CoA(4-) + 5-methylhex-4-enoyl-CoA in the intracellular. 7-methyl-3-oxo-6-octenoyl-CoA:acetyl-CoA C-acyltransferase (EC 2.3.1.-, 2.3.1.16), encoded by Chy400_3476.
- H2O + (2E)-5-methylhexa-2,4-dienoyl-CoA <=> 3-hydroxy-5-methylhex-4-enoyl-CoA in the intracellular. 3-hydroxy-5-methylhex-4-enoyl-CoA hydro-lyase (EC 4.2.1.-, 4.2.1.17), encoded by Chy400_0108.
- 4 H(+) + acetate + 7-methyl-3-oxooct-6-enoyl-CoA OK <=> 4 H(+) + 3-hydroxy-3-(4-methylpent-3-en-1-yl)glutaryl-CoA(5-) in the intracellular. 3-hydroxy-3-(4-methylpent-3-en-1-yl)glutaryl-CoA acetate-lyase (7-methyl-3-oxooct-6-enoyl-CoA-forming) (EC 4.1.3.26, 4.1.3.4), encoded by Chy400_0397 or Chy400_2438.

Genes: Chy400_3476, Chy400_0108, Chy400_0397, Chy400_2438